# Arginine and proline metabolism - Flavobacterium psychrophilum V3-5
KEGG pathway fpv00330
Organism: Flavobacterium psychrophilum V3-5 (Prokaryotes > Bacteria > Bacteroidota > Flavobacterium)
The steps and any description are KEGG's general ones. This genome's genes are matched to them by orthology.
Class: Metabolism > Amino acid metabolism

Proline metabolism (module M00972, complete in this genome):
(1) L-Ornithine <=> L-Glutamate 5-semialdehyde. L-Ornithine + 2-Oxoglutarate <=> L-Glutamate 5-semialdehyde + L-Glutamate (R00667, EC 2.6.1.13). Catalysed by ornithine--oxo-acid transaminase: rocD (IA03_03705).
(2) L-Glutamate 5-semialdehyde <=> (S)-1-Pyrroline-5-carboxylate. L-Glutamate 5-semialdehyde <=> (S)-1-Pyrroline-5-carboxylate + H2O (R03314). Non-enzymatic.
(3) (S)-1-Pyrroline-5-carboxylate <=> L-Proline. L-Proline + NAD+ <=> (S)-1-Pyrroline-5-carboxylate + NADH + H+ (R01248, EC 1.5.1.2). Catalysed by pyrroline-5-carboxylate reductase: IA03_00265. Alternatively: L-Proline + NADP+ <=> (S)-1-Pyrroline-5-carboxylate + NADPH + H+ (R01251, EC 1.5.1.2). Catalysed by pyrroline-5-carboxylate reductase: IA03_00265.
(4) L-Proline => (S)-1-Pyrroline-5-carboxylate. L-Proline + Quinone <=> (S)-1-Pyrroline-5-carboxylate + Hydroquinone (R01253, EC 1.5.5.2). Catalysed by proline dehydrogenase: IA03_08265.

Polyamine biosynthesis, arginine => agmatine => putrescine => spermidine (module M00133, partly present):
(1) L-Arginine => Agmatine. L-Arginine <=> Agmatine + CO2 (R00566, EC 4.1.1.19). Catalysed by arginine decarboxylase: IA03_08280.
(2) Agmatine => Putrescine. Agmatine + H2O <=> Putrescine + Urea (R01157, EC 3.5.3.11). Catalysed by agmatinase: IA03_10925.
(3) New starting compound: S-Adenosyl-L-methionine => S-Adenosylmethioninamine. Reaction R00178. No gene is listed for this step.
(4) S-Adenosylmethioninamine + Putrescine => Spermidine. Reaction R01920. No gene is listed for this step.

Further reactions:
* N4-Acetylaminobutanal => 4-Acetamidobutanoate. N4-Acetylaminobutanal + NAD+ + H2O <=> 4-Acetamidobutanoate + NADH + H+ (R05050, EC 1.2.1.3). Catalysed by aldehyde dehydrogenase (NAD+): IA03_04170.
* L-Glutamate 5-semialdehyde => L-Glutamate. L-Glutamate 5-semialdehyde + NADP+ + H2O <=> L-Glutamate + NADPH + H+ (R13148, EC 1.2.1.88). Catalysed by 1-pyrroline-5-carboxylate dehydrogenase: IA03_02035.
* 4-Aminobutyraldehyde => 4-Aminobutanoate. 4-Aminobutyraldehyde + NADP+ + H2O <=> 4-Aminobutanoate + NADPH + H+ (R01986, EC 1.2.1.3). Catalysed by aldehyde dehydrogenase (NAD+): IA03_04170.
* 4-Aminobutyraldehyde => 4-Aminobutanoate. 4-Aminobutyraldehyde + NAD+ + H2O <=> 4-Aminobutanoate + NADH + H+ (R02549, EC 1.2.1.3). Catalysed by aldehyde dehydrogenase (NAD+): IA03_04170.
* Putrescine => N-Acetylputrescine. Acetyl-CoA + Putrescine <=> CoA + N-Acetylputrescine (R01154, EC 2.3.1.57). Catalysed by diamine N-acetyltransferase: IA03_05800.
* L-Glutamate 5-semialdehyde => L-Glutamate. L-Glutamate 5-semialdehyde + NAD+ + H2O <=> L-Glutamate + NADH + H+ (R00245, EC 1.2.1.88). Catalysed by 1-pyrroline-5-carboxylate dehydrogenase: IA03_02035.
* (S)-1-Pyrroline-5-carboxylate => L-Glutamate. (S)-1-Pyrroline-5-carboxylate + NAD+ + 2 H2O <=> L-Glutamate + NADH + H+ (R00707, EC 1.2.1.88). Catalysed by 1-pyrroline-5-carboxylate dehydrogenase: IA03_02035.
* L-1-Pyrroline-3-hydroxy-5-carboxylate => Hydroxyproline. Hydroxyproline + NAD+ <=> L-1-Pyrroline-3-hydroxy-5-carboxylate + NADH + H+ (R03291, EC 1.5.1.2). Catalysed by pyrroline-5-carboxylate reductase: IA03_00265.
* L-1-Pyrroline-3-hydroxy-5-carboxylate => Hydroxyproline. Hydroxyproline + NADP+ <=> L-1-Pyrroline-3-hydroxy-5-carboxylate + NADPH + H+ (R03293, EC 1.5.1.2). Catalysed by pyrroline-5-carboxylate reductase: IA03_00265.
* L-4-Hydroxyglutamate semialdehyde => L-erythro-4-Hydroxyglutamate. L-erythro-4-Hydroxyglutamate + NADH + H+ <=> L-4-Hydroxyglutamate semialdehyde + NAD+ + H2O (R05051, EC 1.2.1.88). Catalysed by 1-pyrroline-5-carboxylate dehydrogenase: IA03_02035.
* L-erythro-4-Hydroxyglutamate => (4R)-4-Hydroxy-2-oxoglutarate. L-erythro-4-Hydroxyglutamate + 2-Oxoglutarate <=> (4R)-4-Hydroxy-2-oxoglutarate + L-Glutamate (R05052, EC 2.6.1.1). Catalysed by aspartate aminotransferase: IA03_02020, IA03_08210.
* L-1-Pyrroline-3-hydroxy-5-carboxylate => L-erythro-4-Hydroxyglutamate. L-1-Pyrroline-3-hydroxy-5-carboxylate + NAD+ + 2 H2O <=> L-erythro-4-Hydroxyglutamate + NADH + H+ (R04444, EC 1.2.1.88). Catalysed by 1-pyrroline-5-carboxylate dehydrogenase: IA03_02035.
* L-1-Pyrroline-3-hydroxy-5-carboxylate => L-erythro-4-Hydroxyglutamate. L-1-Pyrroline-3-hydroxy-5-carboxylate + NADP+ + 2 H2O <=> L-erythro-4-Hydroxyglutamate + NADPH + H+ (R04445, EC 1.2.1.88). Catalysed by 1-pyrroline-5-carboxylate dehydrogenase: IA03_02035.

Modules complete in this genome:
* Proline degradation, proline => glutamate (M00970)
* Proline metabolism (M00972)
